One subsystem of bsubtilis (hollowjellyfish0405/GEM-Analysis-gapseq-AlphaGEM-Zebrafish), a genome-scale metabolic model of an organism or community that the file does not name: 3 reactions and 2 genes.

reaction | equation | compartment | EC | gene rule | PMID
ATP:lipoate adenylyltransferase | ATP + Lipoate → PPi + Lipoyl-AMP | cytosol | 6.3.1.20, 2.7.7.63 | sp_O07608_O07608 and sp_P54511_P54511 | -
rxn07585 | Apoprotein + Lipoyl-AMP → 2 H+ + AMP + Protein N6-(lipoyl)lysine | cytosol | 6.3.1.20, 2.7.7.63 | sp_O07608_O07608 and sp_P54511_P54511 | -
ATP:lipoate adenylyltransferase | ATP + (R)-Lipoic acid → PPi + Lipoyl-AMP | cytosol | 6.3.1.20, 2.7.7.63 | sp_O07608_O07608 and sp_P54511_P54511 | -

Subsystem: lipoate biosynthesis and incorporation II